Pyrimidine metabolism - Rhizobium sp. 11515TR
KEGG pathway rhr00240
Organism: Rhizobium sp. 11515TR (Prokaryotes > Bacteria > Alphaproteobacteria > Rhizobium)
Genes are placed on KEGG's reference pathway by orthology. The organism may not use every step.
Class: Metabolism > Nucleotide metabolism

Pyrimidine degradation, uracil => beta-alanine, thymine => 3-aminoisobutanoate (module M00046, complete in this genome):
Step 1: Uracil <=> 5,6-Dihydrouracil. 5,6-Dihydrouracil + NAD+ <=> Uracil + NADH + H+ (R00977, EC 1.3.1.1). Catalysed by dihydropyrimidine dehydrogenase (NAD+) subunit PreT: CKA34_16635; dihydropyrimidine dehydrogenase (NAD+) subunit PreA: CKA34_16640.
Step 2: 5,6-Dihydrouracil <=> 3-Ureidopropionate. 5,6-Dihydrouracil + H2O <=> 3-Ureidopropionate (R02269, EC 3.5.2.2). Catalysed by dihydropyrimidinase: hydA (CKA34_16660).
Step 3: 3-Ureidopropionate => beta-Alanine. 3-Ureidopropionate + H2O <=> beta-Alanine + CO2 + Ammonia (R00905, EC 3.5.1.6). Catalysed by beta-ureidopropionase / N-carbamoyl-L-amino-acid hydrolase: CKA34_05255, CKA34_16650, CKA34_33225.
Step 4: New starting compound: Thymine <=> (R)-5,6-Dihydrothymine. (R)-5,6-Dihydrothymine + NAD+ <=> Thymine + NADH + H+ (R11026, EC 1.3.1.1). Catalysed by dihydropyrimidine dehydrogenase (NAD+) subunit PreT: CKA34_16635; dihydropyrimidine dehydrogenase (NAD+) subunit PreA: CKA34_16640.
Step 5: (R)-5,6-Dihydrothymine <=> (R)-3-Ureidoisobutyrate. (R)-5,6-Dihydrothymine + H2O <=> (R)-3-Ureidoisobutyrate (R03055, EC 3.5.2.2). Catalysed by dihydropyrimidinase: hydA.
Step 6: (R)-3-Ureidoisobutyrate => (R)-3-Amino-2-methylpropanoate. (R)-3-Ureidoisobutyrate + H2O <=> (R)-3-Amino-2-methylpropanoate + CO2 + Ammonia (R04666, EC 3.5.1.6). Catalysed by beta-ureidopropionase / N-carbamoyl-L-amino-acid hydrolase: CKA34_05255, CKA34_16650, CKA34_33225.

Pyrimidine deoxyribonucleotide biosynthesis, UDP => dTTP (module M00938, complete in this genome):
Step 1: UDP => dUDP. dUDP + Thioredoxin disulfide + H2O <=> Thioredoxin + UDP (R02018, EC 1.17.4.1). Catalysed by ribonucleoside-diphosphate reductase alpha chain: CKA34_11365, CKA34_25885; ribonucleoside-diphosphate reductase beta chain: nrdF (CKA34_25890).
Step 2: dUDP <=> dUTP. ATP + dUDP <=> ADP + dUTP (R02331, EC 2.7.4.6). Catalysed by nucleoside-diphosphate kinase: CKA34_09365.
Step 3: dUTP => dUMP. dUTP + H2O <=> dUMP + Diphosphate (R02100, EC 3.6.1.23). Catalysed by dUTP diphosphatase: CKA34_05115.
Step 4: dUMP => dTMP. dUMP + 5,10-Methylenetetrahydrofolate <=> Dihydrofolate + dTMP (R02101, EC 2.1.1.45). Catalysed by thymidylate synthase: CKA34_14495.
Step 5: dTMP => dTDP. ATP + dTMP <=> ADP + dTDP (R02094, EC 2.7.4.9). Catalysed by dTMP kinase: CKA34_12570.
Step 6: dTDP <=> dTTP. ATP + dTDP <=> ADP + dTTP (R02093, EC 2.7.4.6). Catalysed by nucleoside-diphosphate kinase: CKA34_09365.

Pyrimidine ribonucleotide biosynthesis, UMP => UDP/UTP,CDP/CTP (module M00052, complete in this genome):
Step 1: UMP <=> UDP. ATP + UMP <=> ADP + UDP (R00158, EC 2.7.4.22). Catalysed by uridylate kinase: CKA34_11950.
Step 2: UDP <=> UTP. ATP + UDP <=> ADP + UTP (R00156, EC 2.7.4.6). Catalysed by nucleoside-diphosphate kinase: CKA34_09365.
Step 3: UTP => CTP. ATP + UTP + Ammonia <=> ADP + Orthophosphate + CTP (R00571, EC 6.3.4.2). Catalysed by CTP synthase: CKA34_12710. Alternatively: ATP + UTP + L-Glutamine + H2O <=> ADP + Orthophosphate + CTP + L-Glutamate (R00573, EC 6.3.4.2). Catalysed by CTP synthase: CKA34_12710.
Step 4: CTP <=> CDP. ATP + CDP <=> ADP + CTP (R00570, EC 2.7.4.6). Catalysed by nucleoside-diphosphate kinase: CKA34_09365.

Deoxyribonucleotide biosynthesis, ADP/GDP/CDP/UDP => dATP/dGTP/dCTP/dUTP (module M00053, complete in this genome):
Step 1: ADP => dADP. dADP + Thioredoxin disulfide + H2O <=> Thioredoxin + ADP (R02017, EC 1.17.4.1). Catalysed by ribonucleoside-diphosphate reductase alpha chain: CKA34_11365, CKA34_25885; ribonucleoside-diphosphate reductase beta chain: nrdF.
Step 2: dADP => dATP. ATP + dADP <=> ADP + dATP (R01137, EC 2.7.4.6). Catalysed by nucleoside-diphosphate kinase: CKA34_09365.
Step 3: New starting compound: GDP => dGDP. dGDP + Thioredoxin disulfide + H2O <=> GDP + Thioredoxin (R02019, EC 1.17.4.1). Catalysed by ribonucleoside-diphosphate reductase alpha chain: CKA34_11365, CKA34_25885; ribonucleoside-diphosphate reductase beta chain: nrdF.
Step 4: dGDP => dGTP. ATP + dGDP <=> ADP + dGTP (R01857, EC 2.7.4.6). Catalysed by nucleoside-diphosphate kinase: CKA34_09365.
Step 5: New starting compound: CDP => dCDP. dCDP + Thioredoxin disulfide + H2O <=> Thioredoxin + CDP (R02024, EC 1.17.4.1). Catalysed by ribonucleoside-diphosphate reductase alpha chain: CKA34_11365, CKA34_25885; ribonucleoside-diphosphate reductase beta chain: nrdF.
Step 6: dCDP <=> dCTP. ATP + dCDP <=> ADP + dCTP (R02326, EC 2.7.4.6). Catalysed by nucleoside-diphosphate kinase: CKA34_09365.
Step 7: New starting compound: UDP => dUDP. Reaction R02018 (CKA34_11365, CKA34_25885, nrdF), as in step 1 of module M00938.
Step 8: dUDP <=> dUTP. Reaction R02331 (CKA34_09365), as in step 2 of module M00938.

De novo pyrimidine biosynthesis, glutamine (+ PRPP) => UMP (module M00051, partly present):
Step 1: L-Glutamine => Carbamoyl phosphate. 2 ATP + L-Glutamine + HCO3- + H2O <=> 2 ADP + Orthophosphate + L-Glutamate + Carbamoyl phosphate (R00575, EC 6.3.5.5). Catalysed by carbamoyl-phosphate synthase large subunit: CKA34_15365; carbamoyl-phosphate synthase small subunit: CKA34_15320.
Step 2: Carbamoyl phosphate => N-Carbamoyl-L-aspartate. Carbamoyl phosphate + L-Aspartate <=> Orthophosphate + N-Carbamoyl-L-aspartate (R01397, EC 2.1.3.2). Catalysed by aspartate carbamoyltransferase catalytic subunit: CKA34_10180.
Step 3: N-Carbamoyl-L-aspartate <=> (S)-Dihydroorotate. (S)-Dihydroorotate + H2O <=> N-Carbamoyl-L-aspartate (R01993, EC 3.5.2.3). Catalysed by dihydroorotase: CKA34_05785, CKA34_10175, CKA34_31990.
Step 4: (S)-Dihydroorotate <=> Orotate. (S)-Dihydroorotate + Quinone <=> Orotate + Hydroquinone (R01868, EC 1.3.5.2). Catalysed by dihydroorotate dehydrogenase: CKA34_06050.
Step 5: Orotate + 5-Phospho-alpha-D-ribose 1-diphosphate <=> Orotidine 5'-phosphate. Orotidine 5'-phosphate + Diphosphate <=> Orotate + 5-Phospho-alpha-D-ribose 1-diphosphate (R01870, EC 2.4.2.10). Catalysed by orotate phosphoribosyltransferase: CKA34_05810.
Step 6: Orotidine 5'-phosphate => UMP. Orotidine 5'-phosphate <=> UMP + CO2 (R00965, EC 4.1.1.23). Catalysed by orotidine-5'-phosphate decarboxylase: pyrF (CKA34_05020).

Further reactions:
Uracil => (Z)-3-Ureidoacrylate peracid. Uracil + Reduced FMN + Oxygen <=> (Z)-3-Ureidoacrylate peracid + FMN (R09936, EC 1.14.99.46). Catalysed by flavin reductase: CKA34_16925, CKA34_25745.
Aminoacrylate => 3-Oxopropanoate. Aminoacrylate + H2O <=> 3-Oxopropanoate + Ammonia (R09983, EC 3.5.1.-). Catalysed by aminoacrylate hydrolase: CKA34_28125.
Uracil => UMP. UMP + Diphosphate <=> Uracil + 5-Phospho-alpha-D-ribose 1-diphosphate (R00966, EC 2.4.2.9). Catalysed by uracil phosphoribosyltransferase: CKA34_04315.
UMP => Uridine. UMP + H2O <=> Uridine + Orthophosphate (R00963, EC 3.1.3.5). Catalysed by 5'/3'-nucleotidase: CKA34_11650; 5'-nucleotidase / UDP-sugar diphosphatase: CKA34_17940.
Uracil <=> Pseudouridine 5'-phosphate. Uracil + D-Ribose 5-phosphate <=> Pseudouridine 5'-phosphate + H2O (R01055, EC 4.2.1.70). Catalysed by pseudouridylate synthase: CKA34_13365.
dUMP => dUDP. ATP + dUMP <=> ADP + dUDP (R02098, EC 2.7.4.9). Catalysed by dTMP kinase: CKA34_12570.
dUMP => Deoxyuridine. dUMP + H2O <=> Deoxyuridine + Orthophosphate (R02102, EC 3.1.3.5, 3.1.3.89). Catalysed by 5'/3'-nucleotidase: CKA34_11650; 5'-nucleotidase: CKA34_09020; 5'-nucleotidase / UDP-sugar diphosphatase: CKA34_17940.
Deoxyuridine => dUMP. ATP + Deoxyuridine <=> ADP + dUMP (R02099, EC 2.7.1.21). Catalysed by thymidine kinase: CKA34_15895.
Deoxyuridine <=> Uracil. Deoxyuridine + Orthophosphate <=> Uracil + 2-Deoxy-D-ribose 1-phosphate (R02484, EC 2.4.2.4). Catalysed by thymidine phosphorylase: deoA (CKA34_04305).
dTMP => Thymidine. dTMP + H2O <=> Thymidine + Orthophosphate (R01569, EC 3.1.3.5, 3.1.3.89). Catalysed by 5'/3'-nucleotidase: CKA34_11650; 5'-nucleotidase: CKA34_09020; 5'-nucleotidase / UDP-sugar diphosphatase: CKA34_17940.
Thymidine => dTMP. ATP + Thymidine <=> ADP + dTMP (R01567, EC 2.7.1.21). Catalysed by thymidine kinase: CKA34_15895.
Thymidine <=> Thymine + 2-Deoxy-D-ribose 1-phosphate. Thymidine + Orthophosphate <=> Thymine + 2-Deoxy-D-ribose 1-phosphate (R01570, EC 2.4.2.4). Catalysed by thymidine phosphorylase: deoA.
dTTP => dTMP. dTTP + H2O <=> dTMP + Diphosphate (R11323, EC 3.6.1.9, 3.6.1.-). Catalysed by nucleoside triphosphate diphosphatase: CKA34_12155; nucleoside triphosphate pyrophosphatase: CKA34_02860, CKA34_18725.
UTP => UMP. UTP + H2O <=> UMP + Diphosphate (R00662, EC 3.6.1.9, 3.6.1.-). Catalysed by nucleoside triphosphate diphosphatase: CKA34_12155; nucleoside triphosphate pyrophosphatase: CKA34_02860, CKA34_18725.
UTP => 3',5'-Cyclic UMP. UTP <=> 3',5'-Cyclic UMP + Diphosphate (R12998, EC 4.6.1.26). Catalysed by uridylate cyclase: CKA34_11345.
CTP => CMP. CTP + H2O <=> CMP + Diphosphate (R00515, EC 3.6.1.9, 3.6.1.-). Catalysed by nucleoside triphosphate diphosphatase: CKA34_12155; nucleoside triphosphate pyrophosphatase: CKA34_02860, CKA34_18725.
Cytosine => Uracil. Cytosine + H2O <=> Uracil + Ammonia (R00974, EC 3.5.4.1). Catalysed by cytosine/creatinine deaminase: CKA34_22035, CKA34_22960, CKA34_32055.
CMP => Cytidine. CMP + H2O <=> Cytidine + Orthophosphate (R00511, EC 3.1.3.5). Catalysed by 5'/3'-nucleotidase: CKA34_11650; 5'-nucleotidase / UDP-sugar diphosphatase: CKA34_17940.
CMP <=> CDP. ATP + CMP <=> ADP + CDP (R00512, EC 2.7.4.25). Catalysed by CMP/dCMP kinase: CKA34_03435.
dCMP => Deoxycytidine. dCMP + H2O <=> Deoxycytidine + Orthophosphate (R01664, EC 3.1.3.5, 3.1.3.89). Catalysed by 5'/3'-nucleotidase: CKA34_11650; 5'-nucleotidase: CKA34_09020; 5'-nucleotidase / UDP-sugar diphosphatase: CKA34_17940.
dCMP <=> dCDP. ATP + dCMP <=> ADP + dCDP (R01665, EC 2.7.4.25). Catalysed by CMP/dCMP kinase: CKA34_03435.
2'-Deoxy-5-hydroxymethylcytidine-5'-diphosphate => 2'-Deoxy-5-hydroxymethylcytidine-5'-triphosphate. 2'-Deoxy-5-hydroxymethylcytidine-5'-diphosphate + ATP <=> 2'-Deoxy-5-hydroxymethylcytidine-5'-triphosphate + ADP (R00139, EC 2.7.4.6). Catalysed by nucleoside-diphosphate kinase: CKA34_09365.
Deoxycytidine => Deoxyuridine. Deoxycytidine + H2O <=> Deoxyuridine + Ammonia (R02485, EC 3.5.4.5). Catalysed by cytidine deaminase: CKA34_04290.
dCTP => dUTP. dCTP + H2O <=> dUTP + Ammonia (R02325, EC 3.5.4.13). Catalysed by dCTP deaminase: CKA34_05990.
Cytidine => Uridine. Cytidine + H2O <=> Uridine + Ammonia (R01878, EC 3.5.4.5). Catalysed by cytidine deaminase: CKA34_04290.
5-Methylcytosine => Thymine. 5-Methylcytosine + H2O <=> Thymine + Ammonia (R01411, EC 3.5.4.1). Catalysed by cytosine/creatinine deaminase: CKA34_22035, CKA34_22960, CKA34_32055.
2',3'-Cyclic UMP => 3'-UMP. 2',3'-Cyclic UMP + H2O <=> 3'-UMP (R03538, EC 3.1.4.16). Catalysed by 2',3'-cyclic-nucleotide 2'-phosphodiesterase / 3'-nucleotidase: CKA34_11425; 2',3'-cyclic-nucleotide 2'-phosphodiesterase: CKA34_17560.
3'-UMP => Uridine. 3'-UMP + H2O <=> Uridine + Orthophosphate (R01877, EC 3.1.3.6). Catalysed by 2',3'-cyclic-nucleotide 2'-phosphodiesterase / 3'-nucleotidase: CKA34_11425; 5'/3'-nucleotidase: CKA34_11650.
2',3'-Cyclic CMP => 3'-CMP. 2',3'-Cyclic CMP + H2O <=> 3'-CMP (R03929, EC 3.1.4.16). Catalysed by 2',3'-cyclic-nucleotide 2'-phosphodiesterase / 3'-nucleotidase: CKA34_11425; 2',3'-cyclic-nucleotide 2'-phosphodiesterase: CKA34_17560.
3'-CMP => Cytidine. 3'-CMP + H2O <=> Cytidine + Orthophosphate (R02370, EC 3.1.3.6). Catalysed by 2',3'-cyclic-nucleotide 2'-phosphodiesterase / 3'-nucleotidase: CKA34_11425; 5'/3'-nucleotidase: CKA34_11650.

Modules complete in this genome:
Pyrimidine degradation, uracil => beta-alanine, thymine => 3-aminoisobutanoate (M00046)
Pyrimidine ribonucleotide biosynthesis, UMP => UDP/UTP,CDP/CTP (M00052)
Deoxyribonucleotide biosynthesis, ADP/GDP/CDP/UDP => dATP/dGTP/dCTP/dUTP (M00053)
Pyrimidine deoxyribonucleotide biosynthesis, UDP => dTTP (M00938)
